PlantCoreMetabolism v1.3.0 (ljs1002/Cannell-et-al-Marchantia-carbon-conversion-efficiency): glutamate degradation IV
Organism: an organism or community that the file does not name
4 reactions.

reaction | equation | compartment | EC | gene rule | PMID
GABATRANSAM-RXN:4-aminobutyrate aminotransferase | 2-KETOGLUTARATE + 4-AMINO-BUTYRATE => L-Glutamate + SUCC-S-ALD | mitochondrion | 2.6.1.19 | - | -
SUCCINATE-SEMIALDEHYDE-DEHYDROGENASE-RXN:Succinate-semialdehyde dehydrogenase | H2O + SUCC-S-ALD + NAD => 2 H+ + Succinate + NADH | mitochondrion | 1.2.1.24 | - | -
RXN-6902:NIL | Pyruvate + 4-AMINO-BUTYRATE => L-ALPHA-ALANINE + SUCC-S-ALD | mitochondrion | 2.6.1.19 | - | -
GLUTDECARBOX-RXN:Glutamate decarboxylase | L-Glutamate + H+ => CARBON-DIOXIDE + 4-AMINO-BUTYRATE | cytoplasm | 4.1.1.15 | - | -